Pyruvate metabolism - Paraburkholderia sp. DD10
KEGG pathway padd00620
Organism: Paraburkholderia sp. DD10 (Prokaryotes > Bacteria > Betaproteobacteria > Paraburkholderia)
Projected from a reference pathway through KEGG orthologs, so not all of it need apply to this organism.
Only part of this genome's gene assignments is listed here.
Class: Metabolism > Carbohydrate metabolism

[Reactions]
  Pyruvate + Thiamin diphosphate => 2-(alpha-Hydroxyethyl)thiamine diphosphate. Pyruvate + Thiamin diphosphate <=> 2-(alpha-Hydroxyethyl)thiamine diphosphate + CO2 (R00014, EC 1.2.4.1). Catalysed by pyruvate dehydrogenase E1 component: aceE (ACOCG7_18215), mdeB (ACOCG7_30675).
  2-(alpha-Hydroxyethyl)thiamine diphosphate + Enzyme N6-(lipoyl)lysine <=> [Dihydrolipoyllysine-residue acetyltransferase] S-acetyldihydrolipoyllysine + Thiamin diphosphate (R03270, EC 1.2.4.1). Catalysed by pyruvate dehydrogenase E1 component: aceE, mdeB.
  Enzyme N6-(dihydrolipoyl)lysine <=> Enzyme N6-(lipoyl)lysine. Enzyme N6-(dihydrolipoyl)lysine + NAD+ <=> Enzyme N6-(lipoyl)lysine + NADH + H+ (R07618, EC 1.8.1.4). Catalysed by dihydrolipoyl dehydrogenase: lpdA (ACOCG7_18225), lpdA (ACOCG7_23520).
  Phosphoenolpyruvate => Oxaloacetate. Orthophosphate + Oxaloacetate <=> H2O + Phosphoenolpyruvate + CO2 (R00345, EC 4.1.1.31). Catalysed by phosphoenolpyruvate carboxylase: ppc (ACOCG7_16390).
  Phosphoenolpyruvate => Pyruvate. ATP + Pyruvate <=> ADP + Phosphoenolpyruvate (R00200, EC 2.7.1.40). Catalysed by pyruvate kinase: pyk (ACOCG7_27505).
  Acetyl-CoA => Malonyl-CoA. ATP + Acetyl-CoA + HCO3- <=> ADP + Orthophosphate + Malonyl-CoA (R00742, EC 6.4.1.2). Catalysed by acetyl-CoA carboxylase, biotin carboxylase subunit: accC (ACOCG7_28225); acetyl-CoA carboxylase carboxyl transferase subunit beta: accD (ACOCG7_14790).
  Acetyl-CoA => alpha-Isopropylmalate. alpha-Isopropylmalate + CoA <=> Acetyl-CoA + 3-Methyl-2-oxobutanoic acid + H2O (R01213, EC 2.3.3.13). Catalysed by 2-isopropylmalate synthase: ACOCG7_17230.
  Phosphoenolpyruvate => Pyruvate. Nucleoside triphosphate + Pyruvate <=> NDP + Phosphoenolpyruvate (R02320, EC 2.7.1.40). Catalysed by pyruvate kinase: pyk.
  (S)-Malate <=> Fumarate. (S)-Malate <=> Fumarate + H2O (R01082, EC 4.2.1.2). Catalysed by fumarate hydratase, class II: fumC (ACOCG7_25940).
  Acetaldehyde <=> Acetate. Acetaldehyde + NADP+ + H2O <=> Acetate + NADPH + H+ (R00711, EC 1.2.1.-). Catalysed by aldehyde dehydrogenase: adh (ACOCG7_31080).
  (R)-S-Lactoylglutathione <=> Methylglyoxal. (R)-S-Lactoylglutathione <=> Glutathione + Methylglyoxal (R02530, EC 4.4.1.5). Catalysed by lactoylglutathione lyase: gloA (ACOCG7_32965).
